A KEGG organism pathway
Organism: Haloarcula marismortui ATCC 43049 (Prokaryotes > Archaea > Methanobacteriota > Haloarcula) (part 6 of 6)
The steps and any description are KEGG's general ones. This genome's genes are matched to them by orthology.

## Further reactions
Formate <=> CO2. Formate + NAD+ <=> H+ + CO2 + NADH (R00519, EC 1.17.1.9). Catalysed by formate dehydrogenase major subunit: fdhA (pNG7151), fdhG (pNG7318), fdhF (rrnAC1332); formate dehydrogenase iron-sulfur subunit: fdoH (rrnAC1333).
4-Guanidinobutanamide <=> 4-Guanidinobutanoate. 4-Guanidinobutanamide + H2O <=> 4-Guanidinobutanoate + Ammonia (R03180, EC 3.5.1.4). Catalysed by amidase: rrnB0006, gatA2.
Indole <=> L-Tryptophan. L-Tryptophan + H2O <=> Indole + Pyruvate + Ammonia (R00673, EC 4.1.99.1). Catalysed by tryptophanase: tnaA (rrnAC2439).
Indole <=> L-Tryptophan. L-Serine + Indole <=> L-Tryptophan + H2O (R00674, EC 4.2.1.20). Catalysed by tryptophan synthase alpha chain: trpA; tryptophan synthase beta chain: trpB.
D-Glucono-1,5-lactone <=> D-Glucose. D-Glucose + Quinone <=> D-Glucono-1,5-lactone + Hydroquinone (R00305, EC 1.1.5.9). Catalysed by glucose dehydrogenase: rrnAC0525.
D-Glucono-1,5-lactone <=> beta-D-Glucose. beta-D-Glucose + NAD+ <=> D-Glucono-1,5-lactone + NADH + H+ (R01520, EC 1.1.1.47). Catalysed by glucose 1-dehydrogenase: ywfD2.
D-Glucono-1,5-lactone <=> beta-D-Glucose. beta-D-Glucose + NADP+ <=> D-Glucono-1,5-lactone + NADPH + H+ (R01521, EC 1.1.1.47). Catalysed by glucose 1-dehydrogenase: ywfD2.
D-Glucono-1,5-lactone <=> D-Glucose. D-Glucose + Ubiquinone <=> D-Glucono-1,5-lactone + Ubiquinol (R06620, EC 1.1.5.2). Catalysed by quinoprotein glucose dehydrogenase: qgd (pNG7073).
O-Phospho-L-serine <=> L-Cysteine. O-Phospho-L-serine + Hydrogen sulfide <=> L-Cysteine + Orthophosphate (R07274, EC 2.5.1.47). Catalysed by cysteine synthase: cysK2, cysK1.
Thiamine <=> 5-(2-Hydroxyethyl)-4-methylthiazole + 4-Amino-5-hydroxymethyl-2-methylpyrimidine. Thiamine + H2O <=> 4-Amino-5-hydroxymethyl-2-methylpyrimidine + 5-(2-Hydroxyethyl)-4-methylthiazole + H+ (R02133, EC 3.5.99.2). Catalysed by thiaminase (transcriptional activator TenA): tenA (rrnAC1765), tenA-2 (rrnAC1767).
4-Amino-5-aminomethyl-2-methylpyrimidine <=> 4-Amino-5-hydroxymethyl-2-methylpyrimidine. 4-Amino-5-aminomethyl-2-methylpyrimidine + H2O <=> 4-Amino-5-hydroxymethyl-2-methylpyrimidine + Ammonia (R09993, EC 3.5.99.2). Catalysed by thiaminase (transcriptional activator TenA): tenA, tenA-2.
Thymidine <=> dTMP. dTMP + H2O <=> Thymidine + Orthophosphate (R01569, EC 3.1.3.5). Catalysed by 5'/3'-nucleotidase: surE.
3-Oxopimeloyl-CoA <=> Glutaryl-CoA. 3-Oxopimeloyl-CoA + CoA <=> Glutaryl-CoA + Acetyl-CoA (R05586, EC 2.3.1.16). Catalysed by acetyl-CoA acyltransferase: acaB4, aca2, aca1.
Biotin <=> Biotinyl-5'-AMP. ATP + Biotin <=> Diphosphate + Biotinyl-5'-AMP (R01074, EC 6.3.4.15). Catalysed by BirA family transcriptional regulator, biotin operon repressor / biotin---[acetyl-CoA-carboxylase] ligase: birA (rrnAC0001).
Biotinyl-5'-AMP <=> Holo-[carboxylase]. Biotinyl-5'-AMP + Apo-[carboxylase] <=> AMP + Holo-[carboxylase] (R05145, EC 6.3.4.15). Catalysed by BirA family transcriptional regulator, biotin operon repressor / biotin---[acetyl-CoA-carboxylase] ligase: birA.
Urea <=> HCO3-. Urea + 2 H2O <=> HCO3- + 2 Ammonia (R13420, EC 3.5.1.5). Catalysed by urease subunit alpha: ureC (pNG7124); urease subunit beta: ureB (pNG7123); urease subunit gamma: ureA (pNG7125).
HCO3- <=> CO2. HCO3- + H+ <=> CO2 + H2O (R10092, EC 4.2.1.1). Catalysed by carbonic anhydrase: icfA1 (rrnAC0751), icfA2 (rrnAC0958).
Starch <=> alpha-D-Glucose. Starch + H2O <=> D-Glucose + Starch (R01790, EC 3.2.1.3). Catalysed by glucoamylase: cga-2.
Maltose <=> D-Glucose. Maltose + H2O <=> 2 D-Glucose (R00028, EC 3.2.1.20). Catalysed by alpha-glucosidase: aglA1.
Maltose <=> D-Glucose. Amylose + n D-Glucose <=> n Maltose (R05196, EC 2.4.1.25). Catalysed by 4-alpha-glucanotransferase: malQ.
S-Adenosyl-L-homocysteine <=> S-Inosyl-L-homocysteine. S-Adenosyl-L-homocysteine + H2O <=> S-Inosyl-L-homocysteine + Ammonia (R00193, EC 3.5.4.28). Catalysed by 5-methylthioadenosine/S-adenosylhomocysteine deaminase: pNG7229, trzA3.
4a-Hydroxytetrahydrobiopterin <=> Dihydrobiopterin. 4a-Hydroxytetrahydrobiopterin <=> Dihydrobiopterin + H2O (R04734, EC 4.2.1.96). Catalysed by 4a-hydroxytetrahydrobiopterin dehydratase: cad (rrnAC1707).
Tetrahydrobiopterin <=> 7,8-Dihydrobiopterin. Tetrahydrobiopterin + NADP+ <=> 7,8-Dihydrobiopterin + NADPH + H+ (R11765, EC 1.5.1.3). Catalysed by dihydrofolate reductase: folA2, folA1.
Naringenin <=> Naringenin 7-O-beta-D-glucoside. Naringenin 7-O-beta-D-glucoside + H2O <=> Naringenin + beta-D-Glucose (R13081, EC 3.2.1.21). Catalysed by beta-glucosidase: bglX-1, bglX-2.
(S)-4-Hydroxymandelonitrile <=> Dhurrin. Dhurrin + H2O <=> (S)-4-Hydroxymandelonitrile + beta-D-Glucose (R10035, EC 3.2.1.21). Catalysed by beta-glucosidase: bglX-1, bglX-2.
Galactosylceramide <=> Sulfatide. Sulfatide + H2O <=> Galactosylceramide + Sulfate (R04856, EC 3.1.6.8). Catalysed by arylsulfatase A: rrnAC0858.
Formaldehyde <=> Formate. Formaldehyde + NAD+ + H2O <=> Formate + NADH + H+ (R00604, EC 1.2.1.46). Catalysed by glutathione-independent formaldehyde dehydrogenase: adhC.
Molybdoenzyme molybdenum cofactor <=> Guanylyl molybdenum cofactor. Molybdoenzyme molybdenum cofactor + GTP <=> Guanylyl molybdenum cofactor + Diphosphate (R11581, EC 2.7.7.77). Catalysed by molybdenum cofactor guanylyltransferase: mobA (rrnAC1317).
Molybdoenzyme molybdenum cofactor <=> Cytidylyl molybdenum cofactor. Molybdoenzyme molybdenum cofactor + CTP <=> Cytidylyl molybdenum cofactor + Diphosphate (R11582, EC 2.7.7.76). Catalysed by molybdenum cofactor cytidylyltransferase: glmU (pNG7236).
gamma-L-Glutamyl-L-cysteine <=> Bis-gamma-glutamylcystine. 2 gamma-L-Glutamyl-L-cysteine + NADP+ <=> Bis-gamma-glutamylcystine + NADPH + H+ (R02742, EC 1.8.1.13). Catalysed by bis-gamma-glutamylcystine reductase: lpdA1 (rrnAC3381).
Propanoate <=> Propanoyl-CoA. ATP + Propanoate + CoA <=> ADP + Orthophosphate + Propanoyl-CoA (R00920, EC 6.2.1.13). Catalysed by acetate---CoA ligase (ADP-forming): scs.
Propanoate <=> Propanoyl-CoA. ATP + Propanoate + CoA <=> AMP + Diphosphate + Propanoyl-CoA (R00925, EC 6.2.1.1). Catalysed by acetyl-CoA synthetase: acs1, acs, acs5, acs3, acs2, acs4.
myo-Inositol 4-phosphate <=> myo-Inositol. myo-Inositol 4-phosphate + H2O <=> myo-Inositol + Orthophosphate (R01186, EC 3.1.3.25). Catalysed by myo-inositol-1(or 4)-monophosphatase: suhB1, suhB2.
4-Aminobutyraldehyde <=> 4-Aminobutanoate. 4-Aminobutyraldehyde + NADP+ + H2O <=> 4-Aminobutanoate + NADPH + H+ (R01986, EC 1.2.1.3). Catalysed by aldehyde dehydrogenase (NAD+): aldA, aldY2, aldY4, aldY1, aldY7, aldY6, aldY5.
4-Aminobutyraldehyde <=> 4-Aminobutanoate. 4-Aminobutyraldehyde + NAD+ + H2O <=> 4-Aminobutanoate + NADH + H+ (R02549, EC 1.2.1.3). Catalysed by aldehyde dehydrogenase (NAD+): aldA, aldY2, aldY4, aldY1, aldY7, aldY6, aldY5.
3,4-Dihydroxymandelaldehyde <=> 3,4-Dihydroxyphenylethyleneglycol. 3,4-Dihydroxyphenylethyleneglycol + NAD+ <=> 3,4-Dihydroxymandelaldehyde + NADH + H+ (R04880, EC 1.1.1.1). Catalysed by alcohol dehydrogenase: adh7, adhC, adh3, adh5, adh14; alcohol dehydrogenase, propanol-preferring: adh4.
Creatinine <=> Creatine. Creatinine + H2O <=> Creatine (R01884, EC 3.5.2.10). Catalysed by creatinine amidohydrolase: camH1 (pNG7096), pNG7317, camH2 (pNG7341), camH3 (rrnAC0223).
N-Methylhydantoin <=> N-Carbamoylsarcosine. ATP + N-Methylhydantoin + 2 H2O <=> ADP + Orthophosphate + N-Carbamoylsarcosine (R03187, EC 3.5.2.14). Catalysed by N-methylhydantoinase A: hyuA (pNG7164); N-methylhydantoinase B: hyuB (pNG7165).
Raffinose <=> Melibiose. Raffinose + H2O <=> Melibiose + D-Fructose (R02410, EC 3.2.1.26). Catalysed by beta-fructofuranosidase: scrB.
Stachyose <=> D-Gal alpha 1->6D-Gal alpha 1->6D-Glucose. Stachyose + H2O <=> D-Gal alpha 1->6D-Gal alpha 1->6D-Glucose + D-Fructose (R03635, EC 3.2.1.26). Catalysed by beta-fructofuranosidase: scrB.
sn-Glycerol 3-phosphate <=> Glycerol. ATP + Glycerol <=> ADP + sn-Glycerol 3-phosphate (R00847, EC 2.7.1.30). Catalysed by glycerol kinase: glpK (rrnAC0550).
sn-Glycerol 3-phosphate <=> Glycerone phosphate. sn-Glycerol 3-phosphate + FAD <=> Glycerone phosphate + FADH2 (R00848, EC 1.1.5.3). Catalysed by glycerol-3-phosphate dehydrogenase: gpdA (rrnAC0554), glpA (rrnAC1955); glycerol-3-phosphate dehydrogenase subunit B: gpdB (rrnAC0555); glycerol-3-phosphate dehydrogenase subunit C: gpdC (rrnAC0556).
1,2-Diacyl-3-alpha-D-glucosyl-sn-glycerol <=> alpha-Kojibiosyldiacylglycerol. UDP-glucose + 1,2-Diacyl-3-alpha-D-glucosyl-sn-glycerol <=> UDP + alpha-Kojibiosyldiacylglycerol (R05164, EC 2.4.1.208). Catalysed by 1,2-diacylglycerol-3-alpha-glucose alpha-1,2-glucosyltransferase: gtr-4 (rrnAC1350).
4-Deoxy-L-threo-hex-4-enopyranuronate <=> 5-Dehydro-4-deoxy-D-glucuronate (R13196, EC 4.2.99.25). Catalysed by unsaturated pyranuronate lyase: rrnAC3415.
CDP-diacylglycerol <=> Phosphatidylglycerophosphate. CDP-diacylglycerol + sn-Glycerol 3-phosphate <=> CMP + Phosphatidylglycerophosphate (R01801, EC 2.7.8.5). Catalysed by CDP-diacylglycerol---glycerol-3-phosphate 3-phosphatidyltransferase: cpt (pNG7099).
D-Glucose 6-phosphate <=> D-Glucose. ATP + D-Glucose <=> ADP + D-Glucose 6-phosphate (R00299, EC 2.7.1.2). Catalysed by glucokinase: glcK.
D-Glucose 6-phosphate <=> D-Fructose 6-phosphate (R00771, EC 5.3.1.9). Catalysed by glucose-6-phosphate isomerase: pgi.
Lactosylceramide <=> Lactosylceramide sulfate. Lactosylceramide sulfate + H2O <=> Lactosylceramide + Sulfate (R12961, EC 3.1.6.8). Catalysed by arylsulfatase A: rrnAC0858.
Nitroalkane <=> Nitrite. Ethylnitronate + Oxygen + Reduced FMN <=> Acetaldehyde + Nitrite + FMN + H2O (R00025, EC 1.13.12.16). Catalysed by nitronate monooxygenase: npd (rrnAC0102).
4-Hydroxy-2-oxoglutarate <=> Glyoxylate. 4-Hydroxy-2-oxoglutarate <=> Pyruvate + Glyoxylate (R00470, EC 4.1.3.42). Catalysed by 2-dehydro-3-deoxyphosphogluconate aldolase / (4S)-4-hydroxy-2-oxoglutarate aldolase: eda.
L-Asparagine <=> L-Aspartate. L-Asparagine + H2O <=> L-Aspartate + Ammonia (R00485, EC 3.5.1.1). Catalysed by L-asparaginase: ans (rrnAC3420).
Formamide <=> Ammonia. Formamide + H2O <=> Formate + Ammonia (R00524, EC 3.5.1.49). Catalysed by formamidase: fmdA (pNG7060).
Nitrile <=> Ammonia. Nitrile + 2 H2O <=> Carboxylate + Ammonia (R00540, EC 3.5.5.1). Catalysed by nitrilase: nitB.
L-Asparagine <=> L-Aspartate. ATP + L-Aspartate + L-Glutamine + H2O <=> AMP + Diphosphate + L-Asparagine + L-Glutamate (R00578, EC 6.3.5.4). Catalysed by asparagine synthase (glutamine-hydrolysing): asnB (rrnAC1359).
ITP <=> IMP. ITP + H2O <=> IMP + Diphosphate (R00720, EC 3.6.1.66). Catalysed by XTP/dITP diphosphohydrolase: ham1.
ITP <=> IDP. ATP + IDP <=> ADP + ITP (R00722, EC 2.7.4.6). Catalysed by nucleoside-diphosphate kinase: ndk.
Ethanol <=> Acetaldehyde. Ethanol + NAD+ <=> Acetaldehyde + NADH + H+ (R00754, EC 1.1.1.1). Catalysed by alcohol dehydrogenase: adh7, adhC, adh3, adh5, adh14; alcohol dehydrogenase, propanol-preferring: adh4.
D-Sorbitol <=> D-Fructose. D-Sorbitol + NAD+ <=> D-Fructose + NADH + H+ (R00875, EC 1.1.1.14). Catalysed by L-iditol 2-dehydrogenase: adh10.
ADP-ribose <=> D-Ribose 5-phosphate. ADP-ribose + H2O <=> AMP + D-Ribose 5-phosphate (R01054, EC 3.6.1.13, 3.6.1.-). Catalysed by ADP-ribose diphosphatase: mutT2 (rrnAC2153), rrnAC3256.
O-Acetyl-L-homoserine <=> L-Homocysteine. O-Acetyl-L-homoserine + Hydrogen sulfide <=> L-Homocysteine + Acetate (R01287, EC 2.5.1.49). Catalysed by O-acetylhomoserine (thiol)-lyase: cysD, metY.
D-Xylose <=> D-Xylonolactone. D-Xylose + NAD+ <=> D-Xylonolactone + NADH + H+ (R01429, EC 1.1.1.121, 1.1.1.175). Catalysed by D-xylose 1-dehydrogenase (NADP+, D-xylono-1,5-lactone-forming): gfo1 (rrnAC2929).
2-Dehydro-3-deoxy-D-xylonate <=> 2,5-Dioxopentanoate. 2-Dehydro-3-deoxy-D-xylonate <=> 2,5-Dioxopentanoate + H2O (R09186, EC 4.2.1.141). Catalysed by 2-dehydro-3-deoxy-D-arabinonate dehydratase: rrnAC1339.
D-Xylose <=> D-Xylonolactone. D-Xylose + NADP+ <=> D-Xylonolactone + NADPH + H+ (R01430, EC 1.1.1.179). Catalysed by D-xylose 1-dehydrogenase (NADP+, D-xylono-1,5-lactone-forming): gfo1.
D-Xylose <=> D-Xylono-1,4-lactone. D-Xylose + NADP+ <=> D-Xylono-1,4-lactone + NADPH + H+ (R12643, EC 1.1.1.424). Catalysed by D-xylose 1-dehydrogenase (NADP+, D-xylono-1,4-lactone-forming): gfo2 (pNG7191), gfo6 (rrnAC3034).
Cob(I)alamin <=> Cobamide coenzyme. ATP + Cob(I)alamin <=> Triphosphate + Cobamide coenzyme (R01492, EC 2.5.1.17). Catalysed by cob(I)alamin adenosyltransferase: cadT; cob(I)alamin adenosyltransferase: cobI.
Deoxycytidine <=> dCMP. dCMP + H2O <=> Deoxycytidine + Orthophosphate (R01664, EC 3.1.3.5). Catalysed by 5'/3'-nucleotidase: surE.
Pyridoxal <=> Pyridoxine. Pyridoxine + NADP+ <=> Pyridoxal + NADPH + H+ (R01708, EC 1.1.1.65). Catalysed by pyridoxine 4-dehydrogenase: yccK (rrnAC2951).
O-Acetyl-L-homoserine <=> L-Homoserine. Acetyl-CoA + L-Homoserine <=> CoA + O-Acetyl-L-homoserine (R01776, EC 2.3.1.31). Catalysed by homoserine O-acetyltransferase/O-succinyltransferase: metA.
O-Acetyl-L-homoserine <=> L-Homocysteine. O-Acetyl-L-homoserine + Thiosulfate + Thioredoxin + H+ <=> L-Homocysteine + Sulfite + Thioredoxin disulfide + Acetate (R02026). Catalysed by cystathionine gamma-synthase: metB; O-acetylhomoserine (thiol)-lyase: cysD, metY.
Imidazole-4-acetaldehyde <=> Imidazole-4-acetate. Imidazole-4-acetaldehyde + NAD+ + H2O <=> Imidazole-4-acetate + NADH + H+ (R04065, EC 1.2.1.3). Catalysed by aldehyde dehydrogenase (NAD+): aldA, aldY2, aldY4, aldY1, aldY7, aldY6, aldY5.
Nicotinamide-beta-riboside <=> Nicotinamide D-ribonucleotide. Nicotinamide D-ribonucleotide + H2O <=> Nicotinamide-beta-riboside + Orthophosphate (R02323, EC 3.1.3.5). Catalysed by 5'/3'-nucleotidase: surE.
Nicotinamide D-ribonucleotide <=> NAD+. ATP + Nicotinamide D-ribonucleotide <=> Diphosphate + NAD+ (R00137, EC 2.7.7.1). Catalysed by nicotinamide-nucleotide adenylyltransferase: nadM.
Nicotinamide D-ribonucleotide <=> Nicotinate D-ribonucleotide. Nicotinamide D-ribonucleotide + H2O <=> Nicotinate D-ribonucleotide + Ammonia (R02322, EC 3.5.1.42). Catalysed by nicotinamide-nucleotide amidase: cinA (rrnAC0693).
L-Rhamnulose <=> L-Rhamnulose 1-phosphate. ATP + L-Rhamnulose <=> ADP + L-Rhamnulose 1-phosphate (R03014, EC 2.7.1.5). Catalysed by rhamnulokinase: rhaB.
Deoxycytidine <=> Deoxyuridine. Deoxycytidine + H2O <=> Deoxyuridine + Ammonia (R02485, EC 3.5.4.5). Catalysed by cytidine deaminase: cdd.
Deoxyuridine <=> dUMP. dUMP + H2O <=> Deoxyuridine + Orthophosphate (R02102, EC 3.1.3.5). Catalysed by 5'/3'-nucleotidase: surE.
Deoxyuridine <=> Uracil. Deoxyuridine + Orthophosphate <=> Uracil + 2-Deoxy-D-ribose 1-phosphate (R02484, EC 2.4.2.3). Catalysed by uridine phosphorylase: udp2.
(R)-S-Lactoylglutathione <=> Methylglyoxal. (R)-S-Lactoylglutathione <=> Glutathione + Methylglyoxal (R02530, EC 4.4.1.5). Catalysed by lactoylglutathione lyase: gloA1 (rrnAC1409), gloA3 (rrnAC1966), lgl (rrnAC2504).
beta-D-Fructose 6-phosphate <=> alpha-D-Glucose 6-phosphate. alpha-D-Glucose 6-phosphate <=> beta-D-Fructose 6-phosphate (R02740, EC 5.3.1.9). Catalysed by glucose-6-phosphate isomerase: pgi.
2-Deoxy-D-ribose 1-phosphate <=> 2-Deoxy-D-ribose 5-phosphate (R02749, EC 5.4.2.7). Catalysed by phosphopentomutase: manB2.
2-Deoxy-D-ribose 5-phosphate <=> D-Glyceraldehyde 3-phosphate. 2-Deoxy-D-ribose 5-phosphate <=> D-Glyceraldehyde 3-phosphate + Acetaldehyde (R01066, EC 4.1.2.4). Catalysed by deoxyribose-phosphate aldolase: deoC1 (rrnAC3429).
3-Oxoacyl-[acyl-carrier protein] <=> (3R)-3-Hydroxyacyl-[acyl-carrier protein]. (3R)-3-Hydroxyacyl-[acyl-carrier protein] + NADP+ <=> 3-Oxoacyl-[acyl-carrier protein] + NADPH + H+ (R02767, EC 1.1.1.100). Catalysed by 3-oxoacyl-[acyl-carrier protein] reductase: ywfD2, fabG5, fabG1.
XTP <=> Xanthosine 5'-phosphate. XTP + H2O <=> Xanthosine 5'-phosphate + Diphosphate (R02720, EC 3.6.1.66). Catalysed by XTP/dITP diphosphohydrolase: ham1.
O-Acetyl-L-homoserine <=> L-Cystathionine. O-Acetyl-L-homoserine + L-Cysteine <=> L-Cystathionine + Acetate (R03217, EC 2.5.1.48). Catalysed by cystathionine gamma-synthase: metB.
4-Trimethylammoniobutanal <=> 4-Trimethylammoniobutanoate. 4-Trimethylammoniobutanal + NAD+ + H2O <=> 4-Trimethylammoniobutanoate + NADH + H+ (R03283, EC 1.2.1.3). Catalysed by aldehyde dehydrogenase (NAD+): aldA, aldY2, aldY4, aldY1, aldY7, aldY6, aldY5.
2',3'-Cyclic AMP <=> 3'-AMP. 2',3'-Cyclic AMP + H2O <=> 3'-AMP (R03537, EC 3.1.4.16). Catalysed by 2',3'-cyclic-nucleotide 2'-phosphodiesterase / 3'-nucleotidase: cpdB3 (rrnAC0282), cpdB2 (rrnAC0894).
3'-AMP <=> Adenosine. 3'-AMP + H2O <=> Adenosine + Orthophosphate (R01562, EC 3.1.3.6). Catalysed by 2',3'-cyclic-nucleotide 2'-phosphodiesterase / 3'-nucleotidase: cpdB3, cpdB2; 5'/3'-nucleotidase: surE.
2',3'-Cyclic UMP <=> 3'-UMP. 2',3'-Cyclic UMP + H2O <=> 3'-UMP (R03538, EC 3.1.4.16). Catalysed by 2',3'-cyclic-nucleotide 2'-phosphodiesterase / 3'-nucleotidase: cpdB3, cpdB2.
3'-UMP <=> Uridine. 3'-UMP + H2O <=> Uridine + Orthophosphate (R01877, EC 3.1.3.6). Catalysed by 2',3'-cyclic-nucleotide 2'-phosphodiesterase / 3'-nucleotidase: cpdB3, cpdB2; 5'/3'-nucleotidase: surE.
Carbamate <=> Carbamoyl phosphate. ATP + Carbamate <=> ADP + Carbamoyl phosphate (R01395, EC 6.3.5.5). Catalysed by carbamoyl-phosphate synthase large subunit: carB; carbamoyl-phosphate synthase small subunit: carA.
L-Selenocysteine <=> L-Alanine + Hydrogen selenide. L-Selenocysteine + Reduced acceptor <=> Hydrogen selenide + L-Alanine + Acceptor (R03599, EC 4.4.1.16). Catalysed by cysteine desulfurase / selenocysteine lyase: csd2 (rrnAC2248), csd1 (rrnAC3104).
Hydrogen selenide <=> Selenophosphoric acid. ATP + Hydrogen selenide + H2O <=> AMP + Selenophosphoric acid + Orthophosphate (R03595, EC 2.7.9.3). Catalysed by selenide, water dikinase: selD (pNG7239).
Glutaminyl-tRNA <=> L-Glutamyl-tRNA(Gln). Glutaminyl-tRNA + L-Glutamate + Orthophosphate + ADP <=> L-Glutamyl-tRNA(Gln) + L-Glutamine + ATP + H2O (R03905, EC 6.3.5.7). Catalysed by aspartyl-tRNA(Asn)/glutamyl-tRNA(Gln) amidotransferase subunit A: gatA1 (rrnAC1355); aspartyl-tRNA(Asn)/glutamyl-tRNA(Gln) amidotransferase subunit B: gatB (rrnAC1642); aspartyl-tRNA(Asn)/glutamyl-tRNA(Gln) amidotransferase subunit C: gatC (rrnAC1356); glutamyl-tRNA(Gln) amidotransferase subunit E: gatE (rrnAC0023); glutamyl-tRNA(Gln) amidotransferase subunit D: asbA (rrnAC3442).
2',3'-Cyclic CMP <=> 3'-CMP. 2',3'-Cyclic CMP + H2O <=> 3'-CMP (R03929, EC 3.1.4.16). Catalysed by 2',3'-cyclic-nucleotide 2'-phosphodiesterase / 3'-nucleotidase: cpdB3, cpdB2.
3'-CMP <=> Cytidine. 3'-CMP + H2O <=> Cytidine + Orthophosphate (R02370, EC 3.1.3.6). Catalysed by 2',3'-cyclic-nucleotide 2'-phosphodiesterase / 3'-nucleotidase: cpdB3, cpdB2; 5'/3'-nucleotidase: surE.
2-Methylbut-2-enoyl-CoA <=> (S)-2-Methylbutanoyl-CoA. (S)-2-Methylbutanoyl-CoA + Acceptor <=> 2-Methylbut-2-enoyl-CoA + Reduced acceptor (R03172, EC 1.3.8.7). Catalysed by acyl-CoA dehydrogenase: acdI, acdH.
5-Hydroxyindoleacetaldehyde <=> 5-Hydroxyindoleacetate. 5-Hydroxyindoleacetaldehyde + NAD+ + H2O <=> 5-Hydroxyindoleacetate + H+ + NADH (R04903, EC 1.2.1.3). Catalysed by aldehyde dehydrogenase (NAD+): aldA, aldY2, aldY4, aldY1, aldY7, aldY6, aldY5.
Se-Methyl-L-selenocysteine <=> Methaneselenol. Se-Methyl-L-selenocysteine + H2O <=> Pyruvate + Ammonia + Methaneselenol (R09366, EC 4.4.1.1). Catalysed by cystathionine gamma-lyase: metB.
L-Selenocysteine <=> L-Selenocystathionine. O-Phosphorylhomoserine + L-Selenocysteine <=> L-Selenocystathionine + Orthophosphate (R04944, EC 2.5.1.48). Catalysed by cystathionine gamma-synthase: metB.
Selenohomocysteine <=> L-Selenomethionine. Selenohomocysteine + 5-Methyltetrahydropteroyltri-L-glutamate <=> L-Selenomethionine + Tetrahydropteroyltri-L-glutamate (R09365, EC 2.1.1.14). Catalysed by 5-methyltetrahydropteroyltriglutamate--homocysteine methyltransferase: metE, rrnAC0255.
L-Selenomethionine <=> Methaneselenol. L-Selenomethionine + H2O <=> Methaneselenol + Ammonia + 2-Oxobutanoate (R04770, EC 4.4.1.1). Catalysed by cystathionine gamma-lyase: metB.
L-Selenomethionine <=> Selenomethionyl-tRNA(Met). ATP + L-Selenomethionine + tRNA(Met) <=> AMP + Diphosphate + Selenomethionyl-tRNA(Met) (R04773, EC 6.1.1.10). Catalysed by methionyl-tRNA synthetase: metS (rrnAC1800).
L-Selenocysteine <=> L-Selenocystathionine. O-Succinyl-L-homoserine + L-Selenocysteine <=> L-Selenocystathionine + Succinate (R04946, EC 2.5.1.48). Catalysed by cystathionine gamma-synthase: metB.
2',3'-Cyclic GMP <=> Guanosine 3'-phosphate. 2',3'-Cyclic GMP + H2O <=> Guanosine 3'-phosphate (R05135, EC 3.1.4.16). Catalysed by 2',3'-cyclic-nucleotide 2'-phosphodiesterase / 3'-nucleotidase: cpdB3, cpdB2.
Guanosine 3'-phosphate <=> Guanosine. Guanosine 3'-phosphate + H2O <=> Guanosine + Orthophosphate (R02148, EC 3.1.3.6). Catalysed by 2',3'-cyclic-nucleotide 2'-phosphodiesterase / 3'-nucleotidase: cpdB3, cpdB2; 5'/3'-nucleotidase: surE.
trans-3-Chloroacrylic acid <=> trans-3-Chloroallyl aldehyde. trans-3-Chloroallyl aldehyde + H2O <=> trans-3-Chloroacrylic acid + 2 H+ (R05237, EC 1.2.1.3). Catalysed by aldehyde dehydrogenase (NAD+): aldA, aldY2, aldY4, aldY1, aldY7, aldY6, aldY5.
trans-3-Chloroallyl aldehyde <=> trans-3-Chloro-2-propene-1-ol. trans-3-Chloro-2-propene-1-ol + NAD+ <=> trans-3-Chloroallyl aldehyde + NADH + H+ (R05233, EC 1.1.1.1). Catalysed by alcohol dehydrogenase: adh7, adhC, adh3, adh5, adh14; alcohol dehydrogenase, propanol-preferring: adh4.
cis-3-Chloroacrylic acid <=> cis-3-Chloroallyl aldehyde. cis-3-Chloroallyl aldehyde + H2O <=> cis-3-Chloroacrylic acid + 2 H+ (R05238, EC 1.2.1.3). Catalysed by aldehyde dehydrogenase (NAD+): aldA, aldY2, aldY4, aldY1, aldY7, aldY6, aldY5.
cis-3-Chloroallyl aldehyde <=> cis-3-Chloro-2-propene-1-ol. cis-3-Chloro-2-propene-1-ol + NAD+ <=> cis-3-Chloroallyl aldehyde + NADH + H+ (R05234, EC 1.1.1.1). Catalysed by alcohol dehydrogenase: adh7, adhC, adh3, adh5, adh14; alcohol dehydrogenase, propanol-preferring: adh4.
Chloroacetic acid <=> Chloroacetaldehyde. Chloroacetaldehyde + NAD+ + H2O <=> Chloroacetic acid + NADH + H+ (R05286, EC 1.2.1.3). Catalysed by aldehyde dehydrogenase (NAD+): aldA, aldY2, aldY4, aldY1, aldY7, aldY6, aldY5.
Chloroacetic acid <=> Glycolate. Chloroacetic acid + H2O <=> Glycolate + Hydrochloric acid (R05287, EC 3.8.1.2). Catalysed by 2-haloacid dehalogenase: hadL (rrnAC0241).
Cobalt-precorrin 3 <=> Cobalt-precorrin 4. Cobalt-precorrin 3 + S-Adenosyl-L-methionine <=> Cobalt-precorrin 4 + S-Adenosyl-L-homocysteine (R05809, EC 2.1.1.131). Catalysed by precorrin-3B C17-methyltransferase / cobalt-factor III methyltransferase: cobH, cbiH.
(R)-Lipoate <=> Lipoyl-AMP. ATP + (R)-Lipoate <=> Diphosphate + Lipoyl-AMP (R07770, EC 6.3.1.20). Catalysed by lipoate---protein ligase: lpl.
Linamarin <=> Acetone cyanohydrin. Linamarin + H2O <=> Acetone cyanohydrin + beta-D-Glucose (R10040, EC 3.2.1.21). Catalysed by beta-glucosidase: bglX-1, bglX-2.
Propan-2-ol <=> Acetone. Propan-2-ol + NAD+ <=> Acetone + NADH + H+ (R10703, EC 1.1.1.-). Catalysed by NAD+-dependent secondary alcohol dehydrogenase Adh1: adh4.
(S)-2-Aminobutanoate <=> 2-Oxobutanoate. (S)-2-Aminobutanoate + 2-Oxoglutarate <=> 2-Oxobutanoate + L-Glutamate (R10991, EC 2.6.1.42). Catalysed by branched-chain amino acid aminotransferase: ilvE2, ilvE1.
(R)-Lipoate <=> Enzyme N6-(lipoyl)lysine. ATP + (R)-Lipoate + [Lipoyl-carrier protein]-L-lysine <=> Protein N6-(lipoyl)lysine + AMP + Diphosphate (R11143, EC 6.3.1.20). Catalysed by lipoate---protein ligase: lpl.
Isomaltose <=> D-Glucose. Isomaltose + H2O <=> alpha-D-Glucose + D-Glucose (R01718, EC 3.2.1.10). Catalysed by oligo-1,6-glucosidase: aglA1.
(R)-Lipoate <=> Lipoylprotein. ATP + (R)-Lipoate + Glycine cleavage system H <=> Lipoylprotein + AMP + Diphosphate (R12433, EC 6.3.1.20). Catalysed by lipoate---protein ligase: lpl.
Dihydrolipoate <=> Dihydrolipoyl-AMP. ATP + Dihydrolipoate <=> Dihydrolipoyl-AMP + Diphosphate (R12434). Catalysed by lipoate---protein ligase: lpl.
Daidzin <=> Daidzein. Daidzin + H2O <=> Daidzein + beta-D-Glucose (R13051, EC 3.2.1.21). Catalysed by beta-glucosidase: bglX-1, bglX-2.

## Other genes on the map
atpG (rrnAC3152): vacuolar (H+)-ATPase G subunit [K02107]
ntpA (rrnAC3159): V-type sodium ATP synthase subunit A [K02117; EC 7.1.2.2, 7.2.2.1]
ntpB (rrnAC3160): V-type sodium ATP synthase subunit B [K02118]
ntpC (rrnAC3157): V-type ATP synthase subunit C [K02119]
atpD (rrnAC3162): V-type ATP synthase subunit D [K02120]
atpE (rrnAC3156): V-type ATP synthase subunit E [K02121]
atpF (rrnAC3158): V-type ATP synthase subunit F [K02122]
atpI (rrnAC3154): V-type ATP synthase subunit I [K02123]
atpC2 (rrnAC1435): ATP synthase subunit C [K02124]
atpC1 (rrnAC3155): H+ ATP synthase sununit C [K02124]
coxA4 (rrnAC0880): cytochrome C oxidase subunit I [K02274; EC 7.1.1.9]
coxA3 (rrnAC1154): cytochrome c oxidase polypeptide I [K02274; EC 7.1.1.9]
coxA1 (rrnAC1278): cytochrome c oxidase polypeptide I [K02274; EC 7.1.1.9]
coxB1 (rrnAC0043): cytochrome c oxidase subunit II [K02275; EC 7.1.1.9]
coxB3 (rrnAC0879): cytochrome c oxidase subunit II [K02275; EC 7.1.1.9]
coxB2 (rrnAC1153): cytochrome c oxidase subunit II [K02275; EC 7.1.1.9]
coxB4 (rrnAC2310): cytochrome C oxidase subunit II membrane domain [K02275; EC 7.1.1.9]
coxC (rrnAC0882): cytochrome c oxidase subunit III [K02276; EC 7.1.1.9]
cyoC (rrnAC1399): cytochrome c oxidase polypeptide III [K02276; EC 7.1.1.9]
rrnAC2312: unknown [K02277; EC 7.1.1.9]
fdx (rrnAC2174): ferredoxin [K02639]
yjlD1 (rrnAC0450): NADH dehydrogenase [K03885; EC 1.6.5.9]
yjlD2 (rrnAC1301): NADH dehydrogenase [K03885; EC 1.6.5.9]
yjlD4 (rrnAC1485): NADH dehydrogenase [K03885; EC 1.6.5.9]
coxA2 (rrnAC2311): cytochrome c oxidase subunit I [K15408; EC 7.1.1.9]
pNG6041: unknown [K16937; EC 1.8.5.2]
pNG6051: unknown [K16937; EC 1.8.5.2]
doxD1 (rrnAC0784): terminal quinol oxidase [K16937; EC 1.8.5.2]
sorD (rrnAC0917): sorbitol dehydrogenase [K22969; EC 1.1.1.47]
rrnAC0132: ornithine cyclodeaminase [K28013; EC 4.3.1.12]

The pathway described above: Metabolic pathways - Haloarcula marismortui ATCC 43049
KEGG pathway hma01100

## Modules complete in this genome
Valine/isoleucine biosynthesis, pyruvate => valine / 2-oxobutanoate => isoleucine (M00019)
Cysteine biosynthesis, serine => cysteine (M00021)
Tryptophan biosynthesis, chorismate => tryptophan (M00023)
C10-C20 isoprenoid biosynthesis, bacteria (M00364)
C10-C20 isoprenoid biosynthesis, archaea (M00365)
De novo purine biosynthesis, PRPP + glutamine => IMP (M00048)
Adenine ribonucleotide biosynthesis, IMP => ADP,ATP (M00049)
De novo pyrimidine biosynthesis, glutamine (+ PRPP) => UMP (M00051)
Pyrimidine ribonucleotide biosynthesis, UMP => UDP/UTP,CDP/CTP (M00052)
beta-Oxidation, acyl-CoA synthesis (M00086)
C1-unit interconversion, prokaryotes (M00140)
Histidine degradation, histidine => N-formiminoglutamate => glutamate (M00045)
Succinate dehydrogenase, prokaryotes (M00149)
Citrate cycle, first carbon oxidation, oxaloacetate => 2-oxoglutarate (M00010)
Citrate cycle, second carbon oxidation, 2-oxoglutarate => oxaloacetate (M00011)
Glycolysis, core module involving three-carbon compounds (M00002)
PRPP biosynthesis, ribose-5P => PRPP (M00005)
Citrate cycle (TCA cycle, Krebs cycle) (M00009)
Threonine biosynthesis, aspartate => homoserine => threonine (M00018)
F420 biosynthesis, archaea (M00378)
Methylaspartate cycle (M00740)
Propanoyl-CoA metabolism, propanoyl-CoA => succinyl-CoA (M00741)
Ornithine biosynthesis, mediated by LysW, glutamate => ornithine (M00763)
Isoleucine biosynthesis, pyruvate => 2-oxobutanoate (M00535)
Cytochrome c oxidase, prokaryotes (M00155)
Glycine cleavage system (M00621)
Assimilatory nitrate reduction, nitrate => ammonia (M00531)
Isoleucine biosynthesis, threonine => 2-oxobutanoate => isoleucine (M00570)
V/A-type ATPase, prokaryotes (M00159)
Leucine biosynthesis, 2-oxoisovalerate => 2-oxoisocaproate (M00432)
CAM (Crassulacean acid metabolism), dark (M00168)
Pyruvate oxidation, pyruvate => acetyl-CoA (M00307)
Semi-phosphorylative Entner-Doudoroff pathway, gluconate => glycerate-3P (M00308)
C5 isoprenoid biosynthesis, mevalonate pathway, archaea (M00849)
Arginine biosynthesis, ornithine => arginine (M00844)
Heme biosynthesis, archaea, siroheme => heme (M00847)
Molybdenum cofactor biosynthesis, GTP => molybdenum cofactor (M00880)
Coenzyme A biosynthesis, archaea, 2-oxoisovalerate => 4-phosphopantoate => CoA (M00914)
UDP-GlcNAc biosynthesis, prokaryotes, Fru-6P => UDP-GlcNAc (M00909)
Pyridoxal phosphate biosynthesis, R5P + glyceraldehyde-3P + glutamine => pyridoxal-P (M00916)
Thiamine biosynthesis, archaea, AIR (+ NAD+) => TMP/TPP (M00896)
Bacterioruberin biosynthesis, archaea, lycopene => bacterioruberin (M01041)
UDP-ManNAcA biosynthesis, UDP-GlcNAc => UDP-ManNAcA (M01014)

## Related pathways
Glycolysis / Gluconeogenesis; Citrate cycle (TCA cycle); Pentose phosphate pathway; Pentose and glucuronate interconversions; Fructose and mannose metabolism; Galactose metabolism; Ascorbate and aldarate metabolism; Fatty acid biosynthesis; Fatty acid degradation; Steroid biosynthesis; Ubiquinone and other terpenoid-quinone biosynthesis; Oxidative phosphorylation; Arginine biosynthesis; Purine metabolism; Pyrimidine metabolism; Alanine, aspartate and glutamate metabolism; Glycine, serine and threonine metabolism; Monobactam biosynthesis; Cysteine and methionine metabolism; Valine, leucine and isoleucine degradation; Valine, leucine and isoleucine biosynthesis; Lysine biosynthesis; Lysine degradation; Arginine and proline metabolism; Histidine metabolism; Tyrosine metabolism; Phenylalanine metabolism; Benzoate degradation; Tryptophan metabolism; Phenylalanine, tyrosine and tryptophan biosynthesis; Novobiocin biosynthesis; Phenazine biosynthesis; beta-Alanine metabolism; Phosphonate and phosphinate metabolism; Selenocompound metabolism; Cyanoamino acid metabolism; D-Amino acid metabolism; Glutathione metabolism; Starch and sucrose metabolism; Amino sugar and nucleotide sugar metabolism; Streptomycin biosynthesis; Polyketide sugar unit biosynthesis; Acarbose and validamycin biosynthesis; Exopolysaccharide biosynthesis; Teichoic acid biosynthesis; Glycerolipid metabolism; Inositol phosphate metabolism; Glycerophospholipid metabolism; alpha-Linolenic acid metabolism; Sphingolipid metabolism; Pyruvate metabolism; Chloroalkane and chloroalkene degradation; Naphthalene degradation; Aminobenzoate degradation; Glyoxylate and dicarboxylate metabolism; Propanoate metabolism; Styrene degradation; Butanoate metabolism; C5-Branched dibasic acid metabolism; One carbon pool by folate; Methane metabolism; Carbon fixation by Calvin cycle; Other carbon fixation pathways; Thiamine metabolism; Riboflavin metabolism; Vitamin B6 metabolism; Nicotinate and nicotinamide metabolism; Pantothenate and CoA biosynthesis; Biotin metabolism; Lipoic acid metabolism; Folate biosynthesis; Porphyrin metabolism; Terpenoid backbone biosynthesis; Carotenoid biosynthesis; Pinene, camphor and geraniol degradation; Sesquiterpenoid and triterpenoid biosynthesis; Nitrogen metabolism; Sulfur metabolism; Degradation of flavonoids; Biosynthesis of various plant secondary metabolites
